# Sulfur metabolism - Mycobacterium tuberculosis CCDC5079
KEGG pathway mtur00920
Organism: Mycobacterium tuberculosis CCDC5079 (Prokaryotes > Bacteria > Actinomycetota > Mycobacterium)
Projected from a reference pathway through KEGG orthologs, so not all of it need apply to this organism.
Class: Metabolism > Energy metabolism

Sulfur is an essential element for life and the metabolism of organic sulfur compounds plays an important role in the global sulfur cycle. Sulfur occurs in various oxidation states ranging from +6 in sulfate to -2 in sulfide (H2S). Sulfate reduction can occur in both an energy consuming assimilatory pathway and an energy producing dissimilatory pathway. The assimilatory pathway, which is found in a wide range of organisms, produces reduced sulfur compounds for the biosynthesis of S-containing amino acids and does not lead to direct excretion of sulfide. In the dissimilatory pathway, which is restricted to obligatory anaerobic bacterial and archaeal lineages, sulfate (or sulfur) is the terminal electron acceptor of the respiratory chain producing large quantities of inorganic sulfide. Both pathways start from the activation of sulfate by reaction with ATP to form adenylyl sulfate (APS). In the assimilatory pathway APS is converted to 3'-phosphoadenylyl sulfate (PAPS) and then reduced to sulfite, and sulfite is further reduced to sulfide by the assimilatory sulfite reductase. In the dissimilatory pathway APS is directly reduced to sulfite, and sulfite is further reduced to sulfide by the dissimilatory sulfite reductase. The capacity for oxidation of sulfur is quite widespread among bacteria and archaea, comprising phototrophs and chemolithoautotrophs. The SOX (sulfur-oxidation) system is a well-known sulfur oxidation pathway and is found in both photosynthetic and non-photosynthetic sulfur-oxidizing bacteria. Green sulfur bacteria and purple sulfur bacteria carry out anoxygenic photosynthesis with reduced sulfur compounds such as sulfide and elemental sulfur, as well as thiosulfate (in some species with the SOX system), as the electron donor for photoautotrophic growth. In some chemolithoautotrophic sulfur oxidizers (such as Thiobacillus denitrificans), it has been suggested that dissimilatory sulfur reduction enzymes operate in the reverse direction, forming a sulfur oxidation pathway from sulfite to APS and then to sulfate.

## Assimilatory sulfate reduction, sulfate => H2S (module M00176, complete in this genome)
1. Sulfate <=> Adenylyl sulfate. ATP + Sulfate <=> Diphosphate + Adenylyl sulfate (R00529, EC 2.7.7.4). Catalysed by bifunctional enzyme CysN/CysC: cysN (CFBS_1367); sulfate adenylyltransferase subunit 2: cysD (CFBS_1366).
2. Adenylyl sulfate => 3'-Phosphoadenylyl sulfate. ATP + Adenylyl sulfate <=> ADP + 3'-Phosphoadenylyl sulfate (R00509, EC 2.7.1.25). Catalysed by bifunctional enzyme CysN/CysC: cysN.
3. 3'-Phosphoadenylyl sulfate => Sulfite. Thioredoxin + 3'-Phosphoadenylyl sulfate <=> Thioredoxin disulfide + Sulfite + Adenosine 3',5'-bisphosphate (R02021, EC 1.8.4.8). Catalysed by phosphoadenosine phosphosulfate reductase: cysH (CFBS_2532).
4. Sulfite <=> Hydrogen sulfide. Hydrogen sulfide + 6 Oxidized ferredoxin + 3 H2O <=> Sulfite + 6 Reduced ferredoxin + 6 H+ (R00859, EC 1.8.7.1). Catalysed by sulfite reductase (ferredoxin): nirA (CFBS_2531).

## Cysteine biosynthesis, serine => cysteine (module M00021, complete in this genome)
1. L-Serine => O-Acetyl-L-serine. L-Serine + Acetyl-CoA <=> O-Acetyl-L-serine + CoA (R00586, EC 2.3.1.30). Catalysed by serine O-acetyltransferase: cysE (CFBS_2472).
2. O-Acetyl-L-serine + Hydrogen sulfide => L-Cysteine. O-Acetyl-L-serine + Hydrogen sulfide <=> L-Cysteine + Acetate (R00897, EC 2.5.1.47). Catalysed by cysteine synthase: cysK1 (CFBS_2471), CFBS_3905.

## Further reactions
* 3'-Phosphoadenylyl sulfate => Adenylyl sulfate. 3'-Phosphoadenylyl sulfate + H2O <=> Adenylyl sulfate + Orthophosphate (R00508, EC 3.1.3.7). Catalysed by 3'(2'), 5'-bisphosphate nucleotidase: cysQ (CFBS_2258); bifunctional oligoribonuclease and PAP phosphatase NrnA: CFBS_2992.
* O-Succinyl-L-homoserine + Hydrogen sulfide => Succinate + L-Homocysteine. O-Succinyl-L-homoserine + Hydrogen sulfide <=> L-Homocysteine + Succinate (R01288, EC 2.5.1.48, 2.5.1.-). Catalysed by cystathionine gamma-synthase: metB (CFBS_1141); O-succinylhomoserine sulfhydrylase: metZ (CFBS_0406).
* Hydrogen sulfide => Polysulfide. n Hydrogen sulfide + n Quinone <=> Polysulfide + n Hydroquinone (R10152, EC 1.8.5.4). Catalysed by sulfide:quinone oxidoreductase: CFBS_0347.
* Methanethiol => Dimethyl sulfide. S-Adenosyl-L-methionine + Methanethiol <=> S-Adenosyl-L-homocysteine + Dimethyl sulfide (R11546, EC 2.1.1.334). Catalysed by methanethiol S-methyltransferase: CFBS_3427.
* Thiosulfate => Sulfite. Thiosulfate + Cyanide ion <=> Sulfite + Thiocyanate (R01931, EC 2.8.1.1). Catalysed by thiosulfate/3-mercaptopyruvate sulfurtransferase: sseA (CFBS_3474), cysA3 (CFBS_3287), sseB (CFBS_2421), CFBS_0856.
* L-Homoserine => O-Succinyl-L-homoserine. Succinyl-CoA + L-Homoserine <=> CoA + O-Succinyl-L-homoserine (R01777, EC 2.3.1.46). Catalysed by homoserine O-acetyltransferase/O-succinyltransferase: metX (CFBS_3540).

## Other genes on the map
* subI (CFBS_2541): sulfate ABC transporter substrate-binding protein [K23163]
* cysT (CFBS_2540): sulfate ABC transporter permease protein CysT [K02046]
* cysW (CFBS_2539): sulfate ABC transporter permease protein CysW [K02047]
* cysA1 (CFBS_2538): sulfate ABC transporter ATP-binding protein CysA1 [K02045; EC 7.3.2.3]

## Modules complete in this genome
* Cysteine biosynthesis, serine => cysteine (M00021)
* Assimilatory sulfate reduction, sulfate => H2S (M00176)
